# Cardiolipin Biosynthesis CL(i-15:0/i-15:0/i-17:0/24:0) (PW451884)

Organism: Homo sapiens
Category: Metabolic

## Description
Cardiolipin (CL) is an important component of the inner mitochondrial membrane where it constitutes about 20% of the total lipid composition. It is essential for the optimal function of numerous enzymes that are involved in mitochondrial energy metabolism (Wikipedia). Cardiolipin biosynthesis occurs mainly in the mitochondria, but there also exists an alternative synthesis route for CDP-diacylglycerol that takes place in the endoplasmic reticulum. This second route may supplement this pathway. All membrane-localized enzymes are coloured dark green in the image. First, dihydroxyacetone phosphate (or glycerone phosphate) from glycolysis is used by the cytosolic enzyme glycerol-3-phosphate dehydrogenase [NAD(+)] to synthesize sn-glycerol 3-phosphate. Second, the mitochondrial outer membrane enzyme glycerol-3-phosphate acyltransferase esterifies an acyl-group to the sn-1 position of sn-glycerol 3-phosphate to form 1-acyl-sn-glycerol 3-phosphate (lysophosphatidic acid or LPA). Third, the enzyme 1-acyl-sn-glycerol-3-phosphate acyltransferase converts LPA into phosphatidic acid (PA or 1,2-diacyl-sn-glycerol 3-phosphate) by esterifying an acyl-group to the sn-2 position of the glycerol backbone. PA is then transferred to the inner mitochondrial membrane to continue cardiolipin synthesis. Fourth, magnesium-dependent phosphatidate cytidylyltransferase catalyzes the conversion of PA into CDP-diacylglycerol. Fifth, CDP-diacylglycerol--glycerol-3-phosphate 3-phosphatidyltransferase synthesizes phosphatidylglycerophosphate (PGP). Sixth, phosphatidylglycerophosphatase and protein-tyrosine phosphatase dephosphorylates PGP to form phosphatidylglycerol (PG). Last, cardiolipin synthase catalyzes the synthesis of cardiolipin by transferring a phosphatidyl group from a second CDP-diacylglycerol to PG. It requires a divalent metal cation cofactor.

## Proteins
Glycerol-3-phosphate dehydrogenase [NAD(+)], cytoplasmic (GPD1, P21695); 1-Acyl-sn-glycerol-3-phosphate acyltransferase epsilon (AGPAT5, Q9NUQ2); Phosphatidate cytidylyltransferase 2 (CDS2, O95674); CDP-diacylglycerol--glycerol-3-phosphate 3-phosphatidyltransferase, mitochondrial (PGS1, Q32NB8); Phosphatidylglycerophosphatase and protein-tyrosine phosphatase 1 (PTPMT1, Q8WUK0); Cardiolipin synthase (CRLS1, Q9UJA2); Glycerol-3-phosphate acyltransferase

## Genes in the diagram
GPAM

## Metabolites
CDP-DG(i-15:0/i-15:0); Coenzyme A; Cytidine monophosphate; Cytidine triphosphate; Dihydroxyacetone phosphate; Glycerol 3-phosphate; Hydrogen Ion; Isopentadecanoyl-CoA; LysoPA(i-15:0/0:0); NAD; NADH; PA(i-15:0/i-15:0); PG(16:0/16:0); Phosphate; Pyrophosphate; Water

## Reactions among these elements
1. Dihydroxyacetone phosphate + NADH => Glycerol 3-phosphate + NAD; enzyme: Glycerol-3-phosphate dehydrogenase [NAD(+)], cytoplasmic (GPD1)
2. Isopentadecanoyl-CoA + Glycerol 3-phosphate => Coenzyme A + LysoPA(i-15:0/0:0); enzyme: Glycerol-3-phosphate acyltransferase

## References
PMID 16678169, PMID 21173190, PMID 22409430, PMID 16460752